One subsystem of Bproducta.tcds.top4.gramPosN.cim8.manual (NoraBeier/cAAMsGEMs_of_SIHUMIx), a genome-scale metabolic model of an organism or community that the file does not name: 37 reactions and 24 genes.
The model file names no subsystems; reactions are grouped by the subsystem or pathway that their identifiers have in BiGG, VMH, KEGG or MetaCyc, so a group may be only a fragment of its pathway.

- Acyl carrier protein + ATP + Hexadecanoate (n-C16:0) -> AMP + Palmitoyl-ACP (n-C16:0ACP) + Diphosphate in the cytosol. Acyl-[acyl-carrier-protein] synthetase  (n-C16:0) (EC 6.2.1.20), no gene assigned.
- Acyl carrier protein + ATP + Octadecanoate (n-C18:0) -> AMP + Octadecanoyl-ACP (n-C18:0ACP) + Diphosphate in the cytosol. Acyl-[acyl-carrier-protein] synthetase  (n-C18:0) (EC 6.2.1.20), no gene assigned.
- 2 D-Alanine + ATP <-> ADP + D-Alanyl-D-alanine + H+ + Phosphate in the cytosol. D-alanine-D-alanine ligase (reversible) (EC 6.3.2.4), encoded by lcl_CP039126_1_prot_QMW80822_1_5201.
- D-Alanyl-D-alanine + ATP + UDP-N-acetylmuramoyl-L-alanyl-D-gamma-glutamyl-meso-2,6-diaminopimelate -> ADP + H+ + Phosphate + UDP-N-acetylmuramoyl-L-alanyl-D-glutamyl-meso-2,6-diaminopimeloyl-D-alanyl-D-alanine in the cytosol. UDP-N-acetylmuramoyl-L-alanyl-D-glutamyl-meso-2,6-diaminopimeloyl-D-alanyl-D-alanine synthetase (EC 6.3.2.10), encoded by lcl_CP039126_1_prot_QMW80821_1_5200.
- Undecaprenyl phosphate + UDP-N-acetylmuramoyl-L-alanyl-D-glutamyl-meso-2,6-diaminopimeloyl-D-alanyl-D-alanine -> Undecaprenyl-diphospho-N-acetylmuramoyl-L-alanyl-D-glutamyl-meso-2,6-diaminopimeloyl-D-alanyl-D-alanine + UMP in the cytosol. Phospho-N-acetylmuramoyl-pentapeptide-transferase (meso-2,6-diaminopimelate) (EC 2.7.8.13), encoded by lcl_CP039126_1_prot_QMW77499_1_1533 or lcl_CP039126_1_prot_QMW79246_1_3462.
- UDP-N-acetyl-D-glucosamine + Undecaprenyl-diphospho-N-acetylmuramoyl-L-alanyl-D-glutamyl-meso-2,6-diaminopimeloyl-D-alanyl-D-alanine -> H+ + Undecaprenyl-diphospho-N-acetylmuramoyl-(N-acetylglucosamine)-L-ala-D-glu-meso-2,6-diaminopimeloyl-D-ala-D-ala + UDP in the cytosol. UDP-N-acetylglucosamine-N-acetylmuramyl-(pentapeptide)pyrophosphoryl-undecaprenol N-acetylglucosamine transferase (EC 2.4.1.227), encoded by lcl_CP039126_1_prot_QMW76520_1_462.
- Ethanolamine -> Acetaldehyde + Ammonium in the cytosol. Ethanolamine ammonia-lyase (EC 4.3.1.7), encoded by lcl_CP039126_1_prot_QMW78284_1_2392 and lcl_CP039126_1_prot_QMW81395_1_2393.
- Decanoyl-CoA (n-C10:0CoA) + H2O -> CoA + Decanoate (n-C10:0) + H+ in the cytosol. Fatty-acid-CoA thioesterase (decanoate) (EC 3.1.2.2), no gene assigned.
- ATP [cytosol] + CoA [cytosol] + Dodecanoate (n-C12:0) [periplasm] + H+ [periplasm] -> AMP [cytosol] + Dodecanoyl-CoA (n-C12:0CoA) [cytosol] + H+ [cytosol] + Diphosphate [cytosol]. Fatty-acid-CoA ligase (dodecanoate transport via vectoral Co-A coupling), encoded by lcl_CP039126_1_prot_QMW79906_1_4186.
- Dodecanoyl-CoA (n-C12:0CoA) + H2O -> CoA + Dodecanoate (n-C12:0) + H+ in the cytosol. Fatty-acid-CoA thioesterase (dodecanoate) (EC 3.1.2.2), no gene assigned.
- Acyl carrier protein + ATP + Dodecanoate (n-C12:0) -> AMP + Dodecanoyl-ACP (n-C12:0ACP) + Diphosphate in the cytosol. Acyl-[acyl-carrier-protein] synthetase  (n-C12:0) (EC 6.2.1.), no gene assigned.
- ATP [cytosol] + CoA [cytosol] + H+ [periplasm] + Tetradecanoate (n-C14:0) [periplasm] -> AMP [cytosol] + H+ [cytosol] + Diphosphate [cytosol] + Tetradecanoyl-CoA (n-C14:0CoA) [cytosol]. Fatty-acid-CoA ligase (tetradecanoate transport via vectoral Co-A coupling), encoded by lcl_CP039126_1_prot_QMW79906_1_4186.
- ATP [cytosol] + CoA [cytosol] + H+ [periplasm] + Tetradecenoate (n-C14:1) [periplasm] -> AMP [cytosol] + H+ [cytosol] + Diphosphate [cytosol] + Tetradecenoyl-CoA (n-C14:1CoA) [cytosol]. Fatty-acid-CoA ligase (tetradecenoate transport via vectoral Co-A coupling), encoded by lcl_CP039126_1_prot_QMW79906_1_4186.
- H2O + Tetradecenoyl-CoA (n-C14:1CoA) -> CoA + H+ + Tetradecenoate (n-C14:1) in the cytosol. Fatty-acid-CoA thioesterase (tetradecenoate), no gene assigned.
- Acyl carrier protein + ATP + Tetradecenoate (n-C14:1) -> AMP + Diphosphate + Cis-tetradec-7-enoyl-[acyl-carrier protein] (n-C14:1) in the cytosol. Acyl-[acyl-carrier-protein] synthetase  (n-C14:1) (EC 6.2.1.20), no gene assigned.
- ATP [cytosol] + CoA [cytosol] + H+ [periplasm] + Hexadecanoate (n-C16:0) [periplasm] -> AMP [cytosol] + H+ [cytosol] + Palmitoyl-CoA (n-C16:0CoA) [cytosol] + Diphosphate [cytosol]. Fatty-acid-CoA ligase (hexadecanoate transport via vectoral Co-A coupling), encoded by lcl_CP039126_1_prot_QMW79906_1_4186.
- ATP [cytosol] + CoA [cytosol] + H+ [periplasm] + Hexadecenoate (n-C16:1) [periplasm] -> AMP [cytosol] + H+ [cytosol] + Hexadecenoyl-CoA (n-C16:1CoA) [cytosol] + Diphosphate [cytosol]. Fatty-acid-CoA ligase (hexadecenoate transport via vectoral Co-A coupling), encoded by lcl_CP039126_1_prot_QMW79906_1_4186.
- H2O + Hexadecenoyl-CoA (n-C16:1CoA) -> CoA + H+ + Hexadecenoate (n-C16:1) in the cytosol. Fatty-acid-CoA thioesterase (hexadecenoate), no gene assigned.
- Acyl carrier protein + ATP + Hexadecenoate (n-C16:1) -> AMP + Cis-hexadec-9-enoyl-[acyl-carrier protein] (n-C16:1) + Diphosphate in the cytosol. Acyl-[acyl-carrier-protein] synthetase  (n-C16:1), no gene assigned.
- ATP [cytosol] + CoA [cytosol] + H+ [periplasm] + Octadecanoate (n-C18:0) [periplasm] -> AMP [cytosol] + H+ [cytosol] + Diphosphate [cytosol] + Stearoyl-CoA (n-C18:0CoA) [cytosol]. Fatty-acid-CoA ligase (octadecanoate transport via vectoral Co-A coupling), encoded by lcl_CP039126_1_prot_QMW79906_1_4186.
- ATP [cytosol] + CoA [cytosol] + H+ [periplasm] + Octadecenoate (n-C18:1) [periplasm] -> AMP [cytosol] + H+ [cytosol] + Octadecenoyl-CoA (n-C18:1CoA) [cytosol] + Diphosphate [cytosol]. Fatty-acid-CoA ligase (octadecenoate transport via vectoral Co-A coupling), encoded by lcl_CP039126_1_prot_QMW79906_1_4186.
- H2O + Octadecenoyl-CoA (n-C18:1CoA) -> CoA + H+ + Octadecenoate (n-C18:1) in the cytosol. Fatty-acid-CoA thioesterase (octadecenoate), no gene assigned.
- Acyl carrier protein + ATP + Octadecenoate (n-C18:1) -> AMP + Cis-octadec-11-enoyl-[acyl-carrier protein] (n-C18:1) + Diphosphate in the cytosol. Acyl-[acyl-carrier-protein] synthetase  (n-C18:1), no gene assigned.
- Acetyl-CoA + D-Glucosamine 1-phosphate -> N-Acetyl-D-glucosamine 1-phosphate + CoA + H+ in the cytosol. Glucosamine-1-phosphate N-acetyltransferase (EC 2.3.1.157, 2.3.1.4), encoded by lcl_CP039126_1_prot_QMW77870_1_1934.
- N-Acetyl-D-glucosamine 1-phosphate + H+ + UTP -> Diphosphate + UDP-N-acetyl-D-glucosamine in the cytosol. UDP-N-acetylglucosamine diphosphorylase (EC 2.7.7.23), encoded by lcl_CP039126_1_prot_QMW77870_1_1934.
- UDP-N-acetyl-D-glucosamine <-> UDP-N-acetyl-D-mannosamine in the cytosol. UDP-N-acetylglucosamine 2-epimerase (EC 5.1.3.14), encoded by lcl_CP039126_1_prot_QMW77343_1_1359.
- Phosphoenolpyruvate + UDP-N-acetyl-D-glucosamine -> Phosphate + UDP-N-acetyl-3-O-(1-carboxyvinyl)-D-glucosamine in the cytosol. UDP-N-acetylglucosamine 1-carboxyvinyltransferase (EC 2.5.1.7), encoded by lcl_CP039126_1_prot_QMW76255_1_168 or lcl_CP039126_1_prot_QMW77501_1_1536.
- H+ + NADPH + UDP-N-acetyl-3-O-(1-carboxyvinyl)-D-glucosamine -> NADP+ + UDP-N-acetylmuramate in the cytosol. UDP-N-acetylenolpyruvoylglucosamine reductase (EC 1.3.1.98), encoded by lcl_CP039126_1_prot_QMW80329_1_4666.
- L-Alanine + ATP + UDP-N-acetylmuramate -> ADP + H+ + Phosphate + UDP-N-acetylmuramoyl-L-alanine in the cytosol. UDP-N-acetylmuramoyl-L-alanine synthetase (EC 6.3.2.8), encoded by lcl_CP039126_1_prot_QMW80764_1_5135.
- ATP + D-Glutamate + UDP-N-acetylmuramoyl-L-alanine -> ADP + H+ + Phosphate + UDP-N-acetylmuramoyl-L-alanyl-D-glutamate in the cytosol. UDP-N-acetylmuramoyl-L-alanyl-D-glutamate synthetase (EC 6.3.2.9), encoded by lcl_CP039126_1_prot_QMW77500_1_1534.
- Meso-2,6-Diaminoheptanedioate + ATP + UDP-N-acetylmuramoyl-L-alanyl-D-glutamate -> ADP + H+ + Phosphate + UDP-N-acetylmuramoyl-L-alanyl-D-gamma-glutamyl-meso-2,6-diaminopimelate in the cytosol. UDP-N-acetylmuramoyl-L-alanyl-D-glutamyl-meso-2,6-diaminopimelate synthetase (EC 6.3.2.13), encoded by lcl_CP039126_1_prot_QMW77481_1_1514.
- D-Glucose 1-phosphate + H+ + UTP -> Diphosphate + UDPglucose in the cytosol. UTP-glucose-1-phosphate uridylyltransferase (irreversible) (EC 2.7.7.64, 2.7.7.9), encoded by lcl_CP039126_1_prot_QMW81079_1_5500.
- D-Fructose 6-phosphate + L-Glutamine -> D-Glucosamine 6-phosphate + L-Glutamate in the cytosol. Glutamine-fructose-6-phosphate transaminase (EC 2.6.1.16), encoded by lcl_CP039126_1_prot_QMW79878_1_4149 or lcl_CP039126_1_prot_QMW80432_1_4777.
- D-Glucosamine 1-phosphate <-> D-Glucosamine 6-phosphate in the cytosol. Phosphoglucosamine mutase (EC 5.4.2.10), encoded by lcl_CP039126_1_prot_QMW78930_1_3118 or lcl_CP039126_1_prot_QMW79868_1_4139.
- D-Glutamate <-> L-Glutamate in the cytosol. Glutamate racemase (EC 5.1.1.3), encoded by lcl_CP039126_1_prot_QMW80790_1_5161.
- H2O + Undecaprenyl diphosphate -> H+ + Phosphate + Undecaprenyl phosphate in the cytosol. Undecaprenyl-diphosphatase, encoded by lcl_CP039126_1_prot_QMW77518_1_1554 or lcl_CP039126_1_prot_QMW78613_1_2768.
- H2O + Undecaprenyl diphosphate -> H+ + Phosphate + Undecaprenyl phosphate in the extracellular space. Undecaprenyl-diphosphatase (periplasm), encoded by lcl_CP039126_1_prot_QMW78613_1_2768.

Subsystem: Cell Envelope Biosynthesis